EMBL GEMs Acetobacterium wieringae DSM 1911: Transport
Organism: Acetobacterium wieringae DSM 1911
69 reactions and 90 genes.
The model file names no subsystems; reactions are grouped by the subsystem or pathway that their identifiers have in BiGG, VMH, KEGG or MetaCyc, so a group may be only a fragment of its pathway.

1. 2 Phosphoglycolate transport inout via proton symport
   H+ [extracellular space] + 2-Phosphoglycolate [extracellular space] <=> 2-Phosphoglycolate [cytosol] + H+ [cytosol]

2. L-alanine transport via ABC system
   ATP [cytosol] + H2O [cytosol] + L-Alanine [extracellular space] => ADP [cytosol] + L-Alanine [cytosol] + H+ [cytosol] + Phosphate [cytosol]
   Genes: WP_070371123.1 and WP_070371124.1 and WP_070371182.1 and WP_070371183.1 and WP_070371226.1

3. L asparagine reversible transport via proton symport
   L-Asparagine [extracellular space] + H+ [extracellular space] <=> L-Asparagine [cytosol] + H+ [cytosol]

4. Calcium efflux  via ABC system, EC 3.6.3, 3.6.3.8
   ATP [cytosol] + Calcium [cytosol] + H2O [cytosol] => ADP [cytosol] + H+ [cytosol] + Phosphate [cytosol] + Calcium [extracellular space]
   Genes: WP_070371300.1

5. Calcium transport inout via proton antiporter
   Calcium [cytosol] + H+ [extracellular space] <=> H+ [cytosol] + Calcium [extracellular space]
   Genes: WP_070370857.1

6. Cadmium transport out via ABC system, EC 3.6.3.46
   ATP [cytosol] + Cadmium [cytosol] + H2O [cytosol] => ADP [cytosol] + H+ [cytosol] + Phosphate [cytosol] + Cadmium [extracellular space]
   Genes: WP_084504829.1

7. Oligo-cellulose (6) transport via ABC system
   ATP [cytosol] + H2O [cytosol] + Cellulose (n=6 repeating units) [extracellular space] => ADP [cytosol] + H+ [cytosol] + Phosphate [cytosol] + Cellulose (n=6 repeating units) [cytosol]

8. Choline sulfate transport in via ABC system
   ATP [cytosol] + H2O [cytosol] + Choline sulfate [extracellular space] => ADP [cytosol] + H+ [cytosol] + Phosphate [cytosol] + Choline sulfate [cytosol]

9. Citrate transport in via Ni complex
   Citrate [extracellular space] + H+ [extracellular space] + Nickel [extracellular space] => Citrate [cytosol] + H+ [cytosol] + Nickel [cytosol]

10. Cobalt transport via ABC system
   ATP [cytosol] + H2O [cytosol] + Co2+ [extracellular space] => ADP [cytosol] + Co2+ [cytosol] + H+ [cytosol] + Phosphate [cytosol]
   Genes: (WP_070369955.1 and WP_070369956.1 and WP_070369957.1) or (WP_070372421.1 and WP_070372422.1 and WP_070372424.1)

11. Copper export via ATPase, EC 3.6.3.4
   ATP [cytosol] + Cu2+ [cytosol] + H2O [cytosol] => ADP [cytosol] + H+ [cytosol] + Phosphate [cytosol] + Cu2+ [extracellular space]
   Genes: WP_070371998.1 or WP_070372011.1

12. D-alanine transport via proton symport
   D-Alanine [extracellular space] + H+ [extracellular space] <=> D-Alanine [cytosol] + H+ [cytosol]
   Genes: WP_070371447.1

13. D-serine transport via proton symport
   H+ [extracellular space] + D-Serine [extracellular space] <=> H+ [cytosol] + D-Serine [cytosol]
   Genes: WP_070371447.1

14. Iron (II) transport via ABC system
   ATP [cytosol] + H2O [cytosol] + Fe2+ [extracellular space] => ADP [cytosol] + Fe2+ [cytosol] + H+ [cytosol] + Phosphate [cytosol]
   Genes: WP_070371442.1 or WP_070371880.1 or (WP_026395981.1 and WP_070371143.1)

15. Iron (III) transport via ABC system, EC 3.6.3.30
   ATP [cytosol] + H2O [cytosol] + Fe3+ [extracellular space] => ADP [cytosol] + Fe3+ [cytosol] + H+ [cytosol] + Phosphate [cytosol]
   Genes: (WP_070369573.1 and WP_070369574.1 and WP_070372447.1) or (WP_070369573.1 and WP_070372447.1 and WP_070372734.1) or (WP_070369574.1 and WP_070370873.1 and WP_070372447.1) or (WP_070369574.1 and WP_070371034.1 and WP_070372447.1) or (WP_070370873.1 and WP_070372447.1 and WP_070372734.1) or (WP_070371034.1 and WP_070372447.1 and WP_070372734.1)

16. Formate transport in via proton symport
   Formate [extracellular space] + H+ [extracellular space] => Formate [cytosol] + H+ [cytosol]
   Genes: WP_070370443.1

17. D-fructose transport via PEP:Pyr PTS
   Phosphoenolpyruvate [cytosol] + D-Fructose [extracellular space] => D-Fructose 1-phosphate [cytosol] + Pyruvate [cytosol]
   Genes: WP_070371529.1 or (WP_070371529.1 and WP_070371847.1 and WP_070371848.1)

18. Fumarate reversible transport via symport
   Fumarate [extracellular space] + H+ [extracellular space] <=> Fumarate [cytosol] + H+ [cytosol]
   Genes: WP_070371471.1 or WP_070372674.1

19. Galactitol transport via PEP:Pyr PTS
   Phosphoenolpyruvate [cytosol] + Galactitol [extracellular space] => Galactitol 1-phosphate [cytosol] + Pyruvate [cytosol]

20. D-gluconate transport via proton symport, reversible
   D-Gluconate [extracellular space] + H+ [extracellular space] <=> D-Gluconate [cytosol] + H+ [cytosol]
   Genes: WP_070371161.1

21. D-glucuronate transport via proton symport, reversible
   D-Glucuronate [extracellular space] + H+ [extracellular space] <=> D-Glucuronate [cytosol] + H+ [cytosol]

22. L-glutamine transport via ABC system, EC 3.6.3.21
   ATP [cytosol] + H2O [cytosol] + L-Glutamine [extracellular space] => ADP [cytosol] + L-Glutamine [cytosol] + H+ [cytosol] + Phosphate [cytosol]
   Genes: (WP_070370539.1 and WP_070371597.1 and WP_070371598.1) or (WP_070371393.1 and WP_070371394.1 and WP_070371395.1 and WP_070371596.1)

23. L-glutamate transport via ABC system, EC 3.6.3.21
   ATP [cytosol] + H2O [cytosol] + L-Glutamate [extracellular space] => ADP [cytosol] + L-Glutamate [cytosol] + H+ [cytosol] + Phosphate [cytosol]
   Genes: WP_070371596.1 and WP_070371597.1

24. L glutamate transport via proton symport  reversible
   L-Glutamate [extracellular space] + H+ [extracellular space] <=> L-Glutamate [cytosol] + H+ [cytosol]
   Genes: WP_070371471.1

25. Glucan transport via ATP transporter
   ATP [cytosol] + H2O [cytosol] + Beta-1,3/1,4-glucan (Barley, n=6, Glc beta1->3,4 Glc) [extracellular space] => ADP [cytosol] + H+ [cytosol] + Phosphate [cytosol] + Beta-1,3/1,4-glucan (Barley, n=6, Glc beta1->3,4 Glc) [cytosol]

26. Glucan transport via ATP transporter
   ATP [cytosol] + H2O [cytosol] + Beta-1,3/1,4-glucan (Barley, n=4, Glc beta1->3,4 Glc) [extracellular space] => ADP [cytosol] + H+ [cytosol] + Phosphate [cytosol] + Beta-1,3/1,4-glucan (Barley, n=4, Glc beta1->3,4 Glc) [cytosol]

27. Na+/glutamate symport
   L-Glutamate [extracellular space] + Sodium [extracellular space] => L-Glutamate [cytosol] + Sodium [cytosol]
   Genes: WP_070371471.1

28. Glycine betaine transport via proton symport, reversible
   Glycine betaine [extracellular space] + H+ [extracellular space] <=> Glycine betaine [cytosol] + H+ [cytosol]
   Genes: WP_070370237.1 or WP_070370240.1 or WP_070370938.1

29. Hexadecanoate transport via proton symport
   H+ [periplasm] + Hexadecanoate (n-C16:0) [periplasm] => H+ [cytosol] + Hexadecanoate (n-C16:0) [cytosol]

30. Indoleacetaldehyde transport  extracellular
   Indole 3 acetaldehyde [cytosol] <=> Indole 3 acetaldehyde [extracellular space]

31. L-isoleucine transport via ABC system
   ATP [cytosol] + H2O [cytosol] + L-Isoleucine [extracellular space] => ADP [cytosol] + H+ [cytosol] + L-Isoleucine [cytosol] + Phosphate [cytosol]
   Genes: WP_070371123.1 and WP_070371124.1 and WP_070371182.1 and WP_070371183.1 and WP_070371226.1

32. L isoleucine reversible transport via proton symport
   H+ [extracellular space] + L-Isoleucine [extracellular space] <=> H+ [cytosol] + L-Isoleucine [cytosol]
   Genes: WP_070371582.1 and WP_084633650.1

33. Potassium ABC transporter, EC 3.6.3.12
   ATP [cytosol] + H2O [cytosol] + Potassium [extracellular space] => ADP [cytosol] + H+ [cytosol] + Potassium [cytosol] + Phosphate [cytosol]
   Genes: WP_070370958.1 and WP_070370959.1 and WP_084633593.1

34. Potassium transport via uniport (facilitated diffusion)
   Potassium [extracellular space] => Potassium [cytosol]
   Genes: WP_070370951.1 and WP_070370952.1

35. L-leucine transport via ABC system
   ATP [cytosol] + H2O [cytosol] + L-Leucine [extracellular space] => ADP [cytosol] + H+ [cytosol] + L-Leucine [cytosol] + Phosphate [cytosol]
   Genes: WP_070371123.1 and WP_070371124.1 and WP_070371182.1 and WP_070371183.1 and WP_070371226.1

36. L leucine reversible transport via proton symport
   H+ [extracellular space] + L-Leucine [extracellular space] <=> H+ [cytosol] + L-Leucine [cytosol]
   Genes: WP_070371582.1 and WP_084633650.1

37. Laminoribiose transport via ABC-transporter
   ATP [cytosol] + H2O [cytosol] + Laminaribiose [extracellular space] => ADP [cytosol] + H+ [cytosol] + Phosphate [cytosol] + Laminaribiose [cytosol]

38. Malate HNa lactate antiporter
   L-Lactate [cytosol] + Sodium [cytosol] + 2 H+ [extracellular space] + L-Malate [extracellular space] => 2 H+ [cytosol] + L-Malate [cytosol] + L-Lactate [extracellular space] + Sodium [extracellular space]
   Genes: WP_070371518.1

39. L malate reversible transport via proton symport
   H+ [extracellular space] + L-Malate [extracellular space] <=> H+ [cytosol] + L-Malate [cytosol]
   Genes: WP_070371471.1 or WP_070372674.1

40. MALTHPabc
   ATP [cytosol] + H2O [cytosol] + Maltoheptaose [extracellular space] => ADP [cytosol] + H+ [cytosol] + Maltoheptaose [cytosol] + Phosphate [cytosol]

41. L-methionine transport via ABC system
   ATP [cytosol] + H2O [cytosol] + L-Methionine [extracellular space] => ADP [cytosol] + H+ [cytosol] + L-Methionine [cytosol] + Phosphate [cytosol]
   Genes: (WP_070371544.1 and WP_070371546.1 and WP_070371967.1) or (WP_070371545.1 and WP_070371546.1 and WP_070371965.1)

42. L methionine R oxide transport via ABC system
   ATP [cytosol] + H2O [cytosol] + L methionine R oxide [extracellular space] => ADP [cytosol] + H+ [cytosol] + Phosphate [cytosol] + L methionine R oxide [cytosol]
   Genes: WP_070371544.1 and WP_070371546.1 and WP_070371967.1

43. Magnesium transport via ABC system, EC 3.6.3.2
   ATP [cytosol] + H2O [cytosol] + Magnesium [extracellular space] => ADP [cytosol] + H+ [cytosol] + Magnesium [cytosol] + Phosphate [cytosol]
   Genes: WP_070371526.1

44. Magnesium transport in/out via permease (no H+)
   Magnesium [extracellular space] => Magnesium [cytosol]
   Genes: WP_084633468.1

45. Molybdate transport via ABC system, EC 3.6.3.29
   ATP [cytosol] + H2O [cytosol] + Molybdate [extracellular space] => ADP [cytosol] + H+ [cytosol] + Molybdate [cytosol] + Phosphate [cytosol]
   Genes: WP_070370870.1 or (WP_070370002.1 and WP_070370003.1 and WP_070370004.1) or (WP_070372427.1 and WP_070372428.1 and WP_070372502.1) or (WP_070370002.1 and WP_070370003.1 and WP_070370004.1 and WP_070372779.1)

46. Ammonia ireversible transport (periplasm)
   H+ [periplasm] + Ammonium [periplasm] => H+ [cytosol] + Ammonium [cytosol]
   Genes: WP_070371665.1

47. O-antigen unit (O5) translocase
   H+ [periplasm] + Undecaprenyl diphosphate galactose-rhamnose-mannose-abequose-acetyl [cytosol] => H+ [cytosol] + Undecaprenyl diphosphate galactose-rhamnose-mannose-abequose-acetyl [periplasm]

48. O-antigen unit (O5) translocase
   Undecaprenyl diphosphate galactose-rhamnose-mannose-abequose-acetyl [periplasm] => Undecaprenyl diphosphate galactose-rhamnose-mannose-abequose-acetyl [extracellular space]

49. Octadecanoate transport via proton symport
   H+ [periplasm] + Octadecanoate (n-C18:0) [periplasm] => H+ [cytosol] + Octadecanoate (n-C18:0) [cytosol]

50. Octadecenoate transport via proton symport
   H+ [periplasm] + Octadecenoate (n-C18:1) [periplasm] => H+ [cytosol] + Octadecenoate (n-C18:1) [cytosol]

51. PACt2r
   H+ [extracellular space] + Phenylacetic acid [extracellular space] <=> H+ [cytosol] + Phenylacetic acid [cytosol]

52. Phosphate transport via ABC system, EC 3.6.3.27
   ATP [cytosol] + H2O [cytosol] + Phosphate [extracellular space] => ADP [cytosol] + H+ [cytosol] + 2 Phosphate [cytosol]
   Genes: WP_070371251.1 or (WP_070371248.1 and WP_070371249.1 and WP_070371250.1 and WP_070371251.1)

53. Phosphate transport in/out via three Na+ symporter
   3 Sodium [extracellular space] + Phosphate [extracellular space] => 3 Sodium [cytosol] + Phosphate [cytosol]
   Genes: WP_084633700.1

54. Raffinose transport in via proton symport
   H+ [extracellular space] + Raffinose [extracellular space] => H+ [cytosol] + Raffinose [cytosol]

55. Riboflavin transport in via proton symport
   H+ [extracellular space] + Riboflavin [extracellular space] => H+ [cytosol] + Riboflavin [cytosol]
   Genes: WP_070371525.1

56. Ferredoxin:NAD oxidoreductase ( 2 protons traslocation)
   3 H+ [cytosol] + NAD+ [cytosol] + Ferredoxin (reduced form 4:2) [cytosol] => NADH [cytosol] + 2 H+ [extracellular space] + Ferredoxin (oxidized form 4:2) [cytosol]
   Genes: WP_070370896.1 and WP_070370897.1 and WP_070370898.1 and WP_070370899.1 and WP_070370900.1 and WP_070370901.1

57. Sulfate transport in via proton symport
   H+ [extracellular space] + Sulfate [extracellular space] => H+ [cytosol] + Sulfate [cytosol]
   Genes: WP_070372172.1

58. Sulfur diffusion
   Sulfur [extracellular space] <=> Sulfur [cytosol]
   Genes: none (spontaneous)

59. Sucrose transport via PEP:Pyr PTS
   Phosphoenolpyruvate [cytosol] + Sucrose [extracellular space] => Pyruvate [cytosol] + Sucrose 6-phosphate [cytosol]

60. Sulfate transport via ABC system, EC 3.6.3.25
   ATP [cytosol] + H2O [cytosol] + Sulfate [extracellular space] => ADP [cytosol] + H+ [cytosol] + Phosphate [cytosol] + Sulfate [cytosol]
   Genes: WP_070370519.1

61. Taurine transport via ABC system, EC 3.6.3.36
   ATP [cytosol] + H2O [cytosol] + Taurine [extracellular space] => ADP [cytosol] + H+ [cytosol] + Phosphate [cytosol] + Taurine [cytosol]
   Genes: (WP_070371497.1 and WP_070371498.1 and WP_070371499.1) or (WP_070371864.1 and WP_070371865.1 and WP_084633683.1)

62. L threonine reversible transport via proton symport
   H+ [extracellular space] + L-Threonine [extracellular space] <=> H+ [cytosol] + L-Threonine [cytosol]
   Genes: WP_070370556.1

63. Tetradecanoate transport via proton symport
   H+ [periplasm] + Tetradecanoate (n-C14:0) [periplasm] => H+ [cytosol] + Tetradecanoate (n-C14:0) [cytosol]

64. Uracil transport in via proton symport
   H+ [extracellular space] + Uracil [extracellular space] => H+ [cytosol] + Uracil [cytosol]
   Genes: WP_070370026.1

65. Urate permease
   H+ [extracellular space] + Urate [extracellular space] <=> H+ [cytosol] + Urate [cytosol]

66. L-valine transport via ABC system
   ATP [cytosol] + H2O [cytosol] + L-Valine [extracellular space] => ADP [cytosol] + H+ [cytosol] + Phosphate [cytosol] + L-Valine [cytosol]
   Genes: WP_070371123.1 and WP_070371124.1 and WP_070371182.1 and WP_070371183.1 and WP_070371226.1

67. L valine reversible transport via proton symport
   H+ [extracellular space] + L-Valine [extracellular space] <=> H+ [cytosol] + L-Valine [cytosol]
   Genes: WP_070371582.1 and WP_084633650.1

68. Xylotriose ABC transport
   ATP [cytosol] + H2O [cytosol] + Xylotriose [extracellular space] => ADP [cytosol] + H+ [cytosol] + Phosphate [cytosol] + Xylotriose [cytosol]

69. Xylobiose ABC transport
   ATP [cytosol] + H2O [cytosol] + Xylobiose [extracellular space] => ADP [cytosol] + H+ [cytosol] + Phosphate [cytosol] + Xylobiose [cytosol]

Genes: WP_070371123.1, WP_070371124.1, WP_070371182.1, WP_070371183.1, WP_070371226.1, WP_070371300.1, WP_070370857.1, WP_084504829.1, WP_070369955.1, WP_070369956.1, WP_070369957.1, WP_070372421.1, WP_070372422.1, WP_070372424.1, WP_070371998.1, WP_070372011.1, WP_070371447.1, WP_070371442.1, WP_070371880.1, WP_026395981.1, WP_070371143.1, WP_070369573.1, WP_070369574.1, WP_070372447.1, WP_070372734.1, WP_070370873.1, WP_070371034.1, WP_070370443.1, WP_070371529.1, WP_070371847.1, WP_070371848.1, WP_070371471.1, WP_070372674.1, WP_070371161.1, WP_070370539.1, WP_070371597.1, WP_070371598.1, WP_070371393.1, WP_070371394.1, WP_070371395.1, WP_070371596.1, WP_070370237.1, WP_070370240.1, WP_070370938.1, WP_070371582.1, WP_084633650.1, WP_070370958.1, WP_070370959.1, WP_084633593.1, WP_070370951.1, WP_070370952.1, WP_070371518.1, WP_070371544.1, WP_070371546.1, WP_070371967.1, WP_070371545.1, WP_070371965.1, WP_070371526.1, WP_084633468.1, WP_070370870.1, WP_070370002.1, WP_070370003.1, WP_070370004.1, WP_070372427.1, WP_070372428.1, WP_070372502.1, WP_070372779.1, WP_070371665.1, WP_070371251.1, WP_070371248.1, WP_070371249.1, WP_070371250.1, WP_084633700.1, WP_070371525.1, WP_070370896.1, WP_070370897.1, WP_070370898.1, WP_070370899.1, WP_070370900.1, WP_070370901.1, WP_070372172.1, WP_070370519.1, WP_070371497.1, WP_070371498.1, WP_070371499.1, WP_070371864.1, WP_070371865.1, WP_084633683.1, WP_070370556.1, WP_070370026.1